Path2Models BMID000000141524: Reactions with no subsystem (part 5 of 5)
Organism: Thiomonas intermedia (strain K12)
683 reactions and 466 genes.

536. GTP:GTP guanylyltransferase (MNXR8828_i), EC 2.7.7.65
   2 diphosphate(3-) + c-di-GMP(2-) ⇌ 2 GTP  (intracellular)
   Genes: MetaCyc_GH6C_553_MONOMER or MetaCyc_GH6C_554_MONOMER or MetaCyc_GH6C_644_MONOMER or MetaCyc_GH6C_898_MONOMER or MetaCyc_GH6C_923_MONOMER or MetaCyc_GH6C_1180_MONOMER or MetaCyc_GH6C_1215_MONOMER or MetaCyc_GH6C_1270_MONOMER or MetaCyc_GH6C_2205_MONOMER or MetaCyc_GH6C_2602_MONOMER or MetaCyc_GH6C_2838_MONOMER or MetaCyc_GH6C_3225_MONOMER

537. MNXR20176_i, EC 6.3.4.15
   a biotinylated [BCCP monomer] + diphosphate(3-) + AMP ⇌ a [biotin-carboxyl-carrier protein monomer] + ATP + biotin  (intracellular)
   Genes: MetaCyc_GH6C_587_MONOMER

538. MNXR14612_i, EC 2.7.7.48, 2.7.7.6
   diphosphate(3-) + RNA ⇌ RNA + ribonucleoside triphosphate  (intracellular)
   Genes: MetaCyc_GH6C_2649_MONOMER or MetaCyc_GH6C_3154_MONOMER or MetaCyc_GH6C_3155_MONOMER

539. MNXR61660_i, EC 3.1.27.1, 3.1.27.5
   RNA + H2O ⇌ a 3' phosphooligonucleotide + nucleoside 3'-phosphate  (intracellular)
   Genes: MetaCyc_GH6C_2570_MONOMER

540. MNXR17217_i, EC 2.7.7.56, 2.7.7.8
   RNA + ribonucleoside diphosphate ⇌ RNA + phosphate  (intracellular)
   Genes: MetaCyc_GH6C_2709_MONOMER or MetaCyc_GH6C_2307_MONOMER

541. ATP:nucleoside-diphosphate phosphotransferase (MNXR8314_i), EC 2.7.4.6
   H(+) + ATP + ribonucleoside diphosphate ⇌ ribonucleoside triphosphate + ADP  (intracellular)
   Genes: MetaCyc_GH6C_1803_MONOMER

542. MNXR63196_i, EC 6.3.4.19
   2 H(+) + diphosphate(3-) + AMP + a [tRNAIle2]-2-lysidine34 ⇌ a [tRNAIle2]-cytidine34 + ATP + L-lysinium(1+)  (intracellular)
   Genes: MetaCyc_GH6C_430_MONOMER

543. MNXR24304_i, EC 2.1.3.-
   diphosphate(3-) + AMP + MONOMER0-4166 + phosphate ⇌ carbamoyl phosphate(2-) + EG10487-MONOMER + ATP  (intracellular)
   Genes: MetaCyc_GH6C_3139_MONOMER

544. MNXR63945_i, EC 3.1.7.2
   H(+) + diphosphate(3-) + GTP ⇌ H(+) + guanosine 3'-diphosphate 5'-triphosphate + H2O  (intracellular)
   Genes: MetaCyc_GH6C_2703_MONOMER

545. MNXR21418_i, EC 2.7.7.80
   a carboxy-adenylated small subunit of molybdopterin synthase + diphosphate(3-) ⇌ a small subunit of molybdopterin synthase + ATP  (intracellular)

546. MNXR63502_i, EC 2.7.7.75
   H(+) + ATP + molybdopterin(3-) ⇌ diphosphate(3-) + adenylyl-molybdopterin  (intracellular)
   Genes: MetaCyc_GH6C_2199_MONOMER

547. adenylyl-molybdopterin:molybdate molybdate transferase (AMP-forming) (MNXR61222_i), EC 2.10.1.1
   H(+) + molybdic acid + adenylyl-molybdopterin ⇌ 3 H(+) + AMP + H2O + MoO2-molybdopterin cofactor  (intracellular)
   Genes: MetaCyc_GH6C_933_MONOMER

548. MNXR63860_i, EC 2.7.7.77
   H(+) + MoO2-molybdopterin cofactor + GTP ⇌ diphosphate(3-) + Mo(VI)-molybdopterin guanine dinucleotide  (intracellular)
   Genes: MetaCyc_GH6C_934_MONOMER or MetaCyc_GH6C_2141_MONOMER

549. MNXR62071_i, EC 2.7.7.19
   ATP + messenger RNA ⇌ diphosphate(3-) + messenger RNA  (intracellular)
   Genes: MetaCyc_GH6C_1036_MONOMER or MetaCyc_GH6C_2553_MONOMER

550. MNXR63935_i, EC 2.5.1.75
   Dimethylallyl diphosphate + polynucleotide ⇌ diphosphate(3-) + a tRNA containing N6-dimethylallyladenosine  (intracellular)
   Genes: MetaCyc_GH6C_1254_MONOMER

551. diphosphate phosphohydrolase (MNXR4373_i), EC 3.6.1.1
   H(+) + 2 phosphate ⇌ diphosphate(3-) + H2O  (intracellular)
   Genes: MetaCyc_GH6C_479_MONOMER

552. MNXR20434_i, EC 2.7.7.42
   ATP + a glutamine synthase ⇌ diphosphate(3-) + adenylyl-glutamine synthase  (intracellular)
   Genes: MetaCyc_GH6C_110_MONOMER

553. MNXR63715_i, EC 2.5.1.39
   4-hydroxybenzoate + all-trans-Heptaprenyl diphosphate ⇌ diphosphate(3-) + 3-heptaprenyl-4-hydroxybenzoate  (intracellular)
   Genes: MetaCyc_GH6C_798_MONOMER

554. MNXR56197_i, EC 2.5.1.39
   H(+) + diphosphate(3-) + 3-decaprenyl-4-hydroxybenzoate ⇌ 4-hydroxybenzoate + all-trans-decaprenyl diphosphate  (intracellular)
   Genes: MetaCyc_GH6C_798_MONOMER

555. MNXR21421_i, EC 2.5.1.39
   4-hydroxybenzoate + a polyisoprenyl diphosphate ⇌ diphosphate(3-) + a 4-hydroxy-3-polyprenylbenzoate  (intracellular)
   Genes: MetaCyc_GH6C_798_MONOMER

556. MNXR24306_i, EC 3.1.26.12
   a polycistronic tRNA precursor ⇌ a polycistronic tRNA precursor + a tRNA precursor with a 5' extension and a long 3' trailer  (intracellular)
   Genes: MetaCyc_GH6C_2442_MONOMER

557. MNXR36914_i, EC 3.2.2.23
   DNA + 2,6-diamino-5-formamido-4-hydroxypyrimidine ⇌ a DNA containing ring-opened 7-methylguanine + H2O  (intracellular)
   Genes: MetaCyc_GH6C_344_MONOMER

558. MNXR22557_i
   pyruvate + hydroxylamine ⇌ H2O + pyruvate oxime  (intracellular)

559. MNXR49244_i, EC 1.1.5.-
   pyruvate + an electron-transfer-related quinol ⇌ an electron-transfer-related quinone + (R)-lactate  (intracellular)

560. MNXR49865_i, EC 1.1.5.3
   glycerone phosphate + an electron-transfer-related quinol ⇌ an electron-transfer-related quinone + sn-glycerol 3-phosphate(2-)  (intracellular)
   Genes: MetaCyc_GH6C_242_MONOMER

561. ADP-glucose:sn-glycerol-3-phosphate 2-b-D-glucosyltransferase (MNXR16024_i), EC 2.4.1.213
   H(+) + 2-O-(beta-D-glucosyl)-sn-glycerol 3-phosphate(2-) + ADP ⇌ ADP-D-glucose + sn-glycerol 3-phosphate(2-)  (intracellular)
   Genes: MetaCyc_GH6C_2724_MONOMER

562. MNXR61972_i, EC 2.4.1.21
   ADP + alpha-D-glucose ⇌ ADP-D-glucose + alpha-D-glucose  (intracellular)
   Genes: MetaCyc_GH6C_1104_MONOMER

563. MNXR22483_i, EC 2.4.1.25
   a long-linear glucan + alpha-D-glucose ⇌ a short glucan  (intracellular)
   Genes: MetaCyc_GH6C_1109_MONOMER

564. MNXR63885_i, EC 2.4.1.1
   phosphate + alpha-D-glucose ⇌ alpha-D-glucose 1-phosphate(2-) + alpha-D-glucose  (intracellular)
   Genes: MetaCyc_GH6C_1103_MONOMER

565. MNXR62566_i, EC 2.4.1.25
   linear maltodextrin + alpha-D-glucose ⇌ linear maltodextrin + beta-maltose  (intracellular)
   Genes: MetaCyc_GH6C_1109_MONOMER

566. 1,4-alpha-D-Glucan:orthophosphate alpha-D-glucosyltransferase (MNXR59286_i), EC 2.4.1.1
   linear maltodextrin + phosphate ⇌ linear maltodextrin + alpha-D-glucose 1-phosphate(2-)  (intracellular)
   Genes: MetaCyc_GH6C_1103_MONOMER

567. MNXR37839_i, EC 2.4.1.1
   alpha-D-glucose 1-phosphate(2-) ⇌ a debranched limit dextrin + phosphate  (intracellular)
   Genes: MetaCyc_GH6C_1103_MONOMER

568. MNXR19762_i, EC 3.2.1.33
   beta-D-glucose + a debranched limit dextrin ⇌ a limit dextrin with short branches + H2O  (intracellular)

569. MNXR63669_i, EC 2.4.1.25
   limit dextrin ⇌ a limit dextrin with short branches  (intracellular)
   Genes: MetaCyc_GH6C_1109_MONOMER

570. MNXR63884_i, EC 3.2.1.33
   H2O + limit dextrin ⇌ alpha-maltotetraose + a debranched limit dextrin  (intracellular)
   Genes: MetaCyc_GH6C_1107_MONOMER

571. MNXR39730_i, EC 2.4.1.25
   beta-D-glucose + alpha-maltotetraose ⇌ alpha-maltotriose + beta-maltose  (intracellular)
   Genes: MetaCyc_GH6C_1109_MONOMER

572. MNXR39720_i, EC 3.2.1.20
   H2O + alpha-maltotriose ⇌ beta-maltose + alpha-D-glucose  (intracellular)

573. MNXR14470_i, EC 3.2.1.-, 3.2.1.20, 3.2.1.3
   H2O + nigerose ⇌ 2 alpha-D-glucose  (intracellular)
   Genes: MetaCyc_GH6C_2410_MONOMER

574. MNXR61970_i, EC 2.4.1.18
   alpha-D-glucose ⇌ glycogen  (intracellular)
   Genes: MetaCyc_GH6C_1108_MONOMER

575. MNXR61973_i, EC 2.4.1.1
   limit dextrin + alpha-D-glucose 1-phosphate(2-) ⇌ glycogen + phosphate  (intracellular)
   Genes: MetaCyc_GH6C_1103_MONOMER

576. MNXR37145_i, EC 2.4.1.1
   alpha-maltotetraose + alpha-D-glucose 1-phosphate(2-) ⇌ glycogen + phosphate  (intracellular)
   Genes: MetaCyc_GH6C_1103_MONOMER

577. MNXR62592_i, EC 2.4.1.25
   alpha-maltotriose + glucan ⇌ D-glucopyranose + glucan  (intracellular)
   Genes: MetaCyc_GH6C_1109_MONOMER

578. D-Glucose-1-phosphate phosphohydrolase (MNXR33042_i), EC 3.1.3.10
   H2O + alpha-D-glucose 1-phosphate(2-) ⇌ D-glucopyranose + phosphate  (intracellular)

579. MNXR39737_i, EC 2.4.1.1
   alpha-maltotriose + alpha-D-glucose 1-phosphate(2-) ⇌ alpha-maltotetraose + phosphate  (intracellular)
   Genes: MetaCyc_GH6C_1103_MONOMER

580. MNXR37560_i, EC 2.4.1.1
   a linear malto-oligosaccharide + phosphate ⇌ a linear malto-oligosaccharide + alpha-D-glucose 1-phosphate(2-)  (intracellular)
   Genes: MetaCyc_GH6C_1103_MONOMER

581. MNXR37629_i, EC 2.4.1.1
   a long-linear glucan + phosphate ⇌ a long-linear glucan + alpha-D-glucose 1-phosphate(2-)  (intracellular)
   Genes: MetaCyc_GH6C_1103_MONOMER

582. MNXR37313_i
   beta-D-glucose 1-phosphate(2-) ⇌ alpha-D-glucose 1-phosphate(2-)  (intracellular)

583. MNXR55516_i, EC 1.1.5.3, 1.1.99.5
   Ubiquinone-8 + sn-glycerol 3-phosphate(2-) ⇌ ubiquinol-8 + glycerone phosphate  (intracellular)
   Genes: MetaCyc_GH6C_242_MONOMER

584. MNXR63856_i
   sn-glycerol 1-phosphate(2-) + a diacylglycerol prolipoprotein ⇌ a prolipoprotein + sn-glycerol 3-phosphate(2-)  (intracellular)
   Genes: MetaCyc_GH6C_1445_MONOMER

585. MNXR61799_i, EC 3.4.23.36
   a prolipoprotein + H2O ⇌ a cleaved lipoprotein signal peptide + lipoprotein  (intracellular)
   Genes: MetaCyc_GH6C_3267_MONOMER or MetaCyc_GH6C_1341_MONOMER

586. MNXR61613_i, EC 2.7.3.9
   pyruvate + 3'-phospho-L-histidine ⇌ a [protein]-L-histidine + phosphoenolpyruvate  (intracellular)
   Genes: MetaCyc_GH6C_821_MONOMER or MetaCyc_GH6C_2207_MONOMER

587. MNXR19579_i, EC 2.7.13.3
   H(+) + a protein N-phospho-L-histidine + ADP ⇌ ATP + a [protein]-L-histidine  (intracellular)
   Genes: MetaCyc_GH6C_193_MONOMER

588. MNXR62005_i, EC 2.7.1.69
   3'-phospho-L-histidine + alpha-lactose ⇌ lactose 6-phosphate + a [protein]-L-histidine  (intracellular)
   Genes: MetaCyc_GH6C_2209_MONOMER

589. MNXR61950_i, EC 2.7.1.69
   H2O + a [protein]-L-histidine + D-fructofuranose 1-phosphate(2-) ⇌ keto-D-fructose + 3'-phospho-L-histidine  (intracellular)
   Genes: MetaCyc_GH6C_2209_MONOMER

590. MNXR61610_i, EC 2.7.1.69
   sucrose + 3'-phospho-L-histidine ⇌ a [protein]-L-histidine + sugar phosphate  (intracellular)
   Genes: MetaCyc_GH6C_2209_MONOMER

591. MNXR62026_i, EC 2.1.2.9
   (6S)-5,6,7,8-tetrahydrofolate + N-formylmethionyl-tRNA(fMet) ⇌ 10-formyltetrahydrofolate(2-) + L-methionyl-tRNA(fMet)  (intracellular)
   Genes: MetaCyc_GH6C_89_MONOMER

592. MNXR61850_i, EC 2.8.3.-
   acetoacetate + acetyl-CoA(4-) ⇌ acetate + acetoacetyl-CoA  (intracellular)

593. MNXR63950_i, EC 2.3.1.16, 2.3.1.n11
   CoA + 3-oxo-5,6-dehydrosuberyl-CoA ⇌ acetyl-CoA(4-) + 2,3-dehydroadipyl-CoA  (intracellular)
   Genes: MetaCyc_GH6C_3045_MONOMER

594. MNXR63951_i, EC 4.2.1.17
   H2O + 2,3-dehydroadipyl-CoA ⇌ 3-hydroxyadipyl-CoA  (intracellular)
   Genes: MetaCyc_GH6C_303_MONOMER or MetaCyc_GH6C_696_MONOMER or MetaCyc_GH6C_1322_MONOMER or MetaCyc_GH6C_2638_MONOMER or MetaCyc_GH6C_2763_MONOMER or MetaCyc_GH6C_3055_MONOMER or MetaCyc_GH6C_3057_MONOMER

595. MNXR62024_i, EC 1.3.8.-
   H(+) + isobutyryl-CoA + FAD ⇌ H(+) + FADH2 + methylacrylyl-CoA  (intracellular)
   Genes: MetaCyc_GH6C_2770_MONOMER

596. MNXR62029_i, EC 4.2.1.17
   H2O + methylacrylyl-CoA ⇌ 3-hydroxy-2-methylpropanoyl-CoA(4-)  (intracellular)
   Genes: MetaCyc_GH6C_303_MONOMER or MetaCyc_GH6C_696_MONOMER or MetaCyc_GH6C_1322_MONOMER or MetaCyc_GH6C_2638_MONOMER or MetaCyc_GH6C_2763_MONOMER or MetaCyc_GH6C_3055_MONOMER or MetaCyc_GH6C_3057_MONOMER

597. 3-Hydroxy-2-methylpropanoyl-CoA hydrolase (MNXR5724_i), EC 3.1.2.4
   H(+) + CoA + 3-hydroxy-2-isobutyrate ⇌ 3-hydroxy-2-methylpropanoyl-CoA(4-) + H2O  (intracellular)
   Genes: MetaCyc_GH6C_303_MONOMER

598. MNXR22800_i
   2 a biotinylated [BCCP monomer] ⇌ a biotinylated [BCCP dimer]  (intracellular)

599. MNXR36807_i, EC 2.6.1.50
   1-ammonio-1-deoxy-scyllo-inositol + 2-oxoglutaramate ⇌ L-glutamine zwitterion + 2D-2,3,5/4,6-pentahydroxycyclohexanone  (intracellular)
   Genes: MetaCyc_GH6C_1761_MONOMER

600. MNXR444_i, EC 4.2.1.3
   H2O + cis-aconitate(3-) ⇌ D-threo-isocitrate(3-)  (intracellular)

601. RXN-14047
   citrate ⇌ D-threo-isocitrate(3-)  (intracellular)
   Genes: MetaCyc_GH6C_2382_MONOMER

602. MNXR4863_i
   H(+) + H2O + 2-(sulfomethyl)thiazolidine-4-carboxylate ⇌ sulfoacetaldehyde + L-cysteine zwitterion  (intracellular)

603. MNXR21031_i
   (5-hydroxyindol-3-yl)acetaldehyde + L-cysteine zwitterion ⇌ 5-hydroxyindole thiazolidine carboxylate + H2O  (intracellular)

604. MNXR23192_i
   H(+) + HSO(3)(-) ⇌ HSO(3)(-)  (intracellular)

605. MNXR20332_i, EC 5.3.3.8
   a cis-3-enoyl-CoA ⇌ a trans-2-enoyl-CoA  (intracellular)
   Genes: MetaCyc_GH6C_1614_MONOMER

606. MNXR57496_i, EC 1.11.1.11
   H(+) + ascorbate + L-dehydroascorbate ⇌ 2 Ascorbate radical  (intracellular)

607. MNXR56782_i, EC 1.11.1.11
   2 H2O + 2 Ascorbate radical ⇌ 2 H(+) + 2 ascorbate + hydrogen peroxide  (intracellular)

608. MNXR22154_i, EC 1.11.1.11
   H(+) + 2 ascorbate + hydrogen peroxide ⇌ ascorbate + 2 H2O + L-dehydroascorbate  (intracellular)

609. MNXR22392_i
   H(+) + H2O + L-dehydroascorbate ⇌ dehydroascorbate (bicyclic form)  (intracellular)

610. MNXR22397_i
   3 H(+) + cyclic-2,3-O-oxalyl-L-threonate ⇌ dehydroascorbate (bicyclic form)  (intracellular)

611. MNXR22391_i
   H(+) + 2,3-diketogulonate ⇌ dehydroascorbate (bicyclic form)  (intracellular)

612. MNXR22393_i
   3 H(+) + L-threonate + oxalate(2-) ⇌ hydrogen peroxide + dehydroascorbate (bicyclic form)  (intracellular)

613. citrate hydroxymutase (MNXR30608_i), EC 4.2.1.3
   isocitrate(3-) ⇌ citrate  (intracellular)
   Genes: Tint_2347

614. 3-isopropylmalate dehydratase (MNXR6217_i), EC 4.2.1.33
   (2S)-2-isopropylmalate(2-) ⇌ (2R,3S)-3-isopropylmalate(2-)  (intracellular)
   Genes: Tint_2332 or Tint_2330 or MetaCyc_GH6C_2365_MONOMER or MetaCyc_GH6C_2367_MONOMER

615. MNXR20666_i, EC 3.1.3.48
   H2O + a protein-L-tyrosine phosphate ⇌ a [protein]-L-tyrosine + phosphate  (intracellular)
   Genes: MetaCyc_GH6C_1810_MONOMER or MetaCyc_GH6C_1854_MONOMER

616. MNXR24206_i, EC 2.7.7.-
   an insertion sequence element IS30 ⇌ an insertion sequence IS30 with integrated transposon  (intracellular)
   Genes: MetaCyc_GH6C_35_MONOMER or MetaCyc_GH6C_459_MONOMER or MetaCyc_GH6C_1821_MONOMER

617. MNXR63918_i, EC 3.1.2.-
   H2O + 3-trans,5-cis-tetradecadienoyl-CoA ⇌ H(+) + CoA + 3-trans,5-cis-tetradecadienoate  (intracellular)

618. MNXR63919_i
   3-trans,5-cis-tetradecadienoyl-CoA ⇌ 2-trans,5-cis-tetradecadienoyl-CoA  (intracellular)

619. MNXR24269_i
   H2O + 2-trans,5-cis-tetradecadienoyl-CoA ⇌ 3-hydroxy-5-cis-tetradecenoyl-CoA  (intracellular)
   Genes: MetaCyc_GH6C_303_MONOMER or MetaCyc_GH6C_696_MONOMER or MetaCyc_GH6C_1322_MONOMER or MetaCyc_GH6C_2638_MONOMER or MetaCyc_GH6C_2763_MONOMER or MetaCyc_GH6C_3055_MONOMER or MetaCyc_GH6C_3057_MONOMER

620. MNXR24217_i, EC 3.2.1.-
   a peptidoglycan polymer ⇌ a peptidoglycan polymer with GlcNAc end + a peptidoglycan polymer with 1,6-anhydromuropeptide end  (intracellular)
   Genes: MetaCyc_GH6C_2601_MONOMER

621. MNXR58022_i, EC 3.1.3.25
   H2O + 1D-myo-inositol 6-phosphate(2-) ⇌ myo-inositol + phosphate  (intracellular)
   Genes: MetaCyc_GH6C_136_MONOMER or MetaCyc_GH6C_1818_MONOMER

622. MNXR62244_i, EC 3.1.3.25
   myo-inositol + phosphate ⇌ 1D-myo-inositol (5)-monophosphate + H2O  (intracellular)
   Genes: MetaCyc_GH6C_136_MONOMER or MetaCyc_GH6C_1818_MONOMER

623. MNXR37344_i, EC 3.1.3.25
   H2O + myo-inositol monophosphate ⇌ myo-inositol + phosphate  (intracellular)
   Genes: MetaCyc_GH6C_136_MONOMER or MetaCyc_GH6C_1818_MONOMER

624. MNXR63326_i
   H2O + 1D-myo-inositol (2) monophosphate ⇌ myo-inositol + phosphate  (intracellular)

625. MNXR56026_i, EC 6.3.2.-
   H(+) + UDP-N-acetylmuramoyl-L-alanyl-D-gamma-glutamyl-meso-2,6-diaminoheptanedioate(4-) + ADP + phosphate ⇌ ATP + UDP-N-acetyl-alpha-D-muramate + L-Ala-D-Glu-meso-A2pm  (intracellular)
   Genes: MetaCyc_GH6C_2595_MONOMER

626. MNXR24228_i, EC 3.5.1.28
   GlcNAc-1,6-anhMurNAc-L-Ala-γ-D-Glu-DAP-D-Ala + H2O ⇌ N-acetyl-β-D-glucosamine(anhydrous)-N-acetylmuramate + L-alanyl-gamma-D-glutamyl-meso-diaminopimelate-D-alanine  (intracellular)
   Genes: MetaCyc_GH6C_531_MONOMER

627. MNXR24324_i, EC 3.1.13.1
   AMP + RNase II substrate with no poly-A tail ⇌ RNase II poly-A substrate mRNA  (intracellular)
   Genes: MetaCyc_GH6C_2570_MONOMER

628. D-glycero-beta-D-manno-heptose-7-phosphate aldose-ketose-isomerase (MNXR19002_i), EC 5.3.1.28
   sedoheptulose 7-phosphate(2-) ⇌ D-glycero-D-manno-heptose 7-phosphate  (intracellular)
   Genes: MetaCyc_GH6C_3141_MONOMER

629. MNXR58824_i, EC 2.7.1.167
   H(+) + D-glycero-beta-D-manno-heptose 1,7-bisphosphate + ADP ⇌ D-glycero-D-manno-heptose 7-phosphate + ATP  (intracellular)
   Genes: MetaCyc_GH6C_1044_MONOMER

630. RXN-14026
   CMP + H2O ⇌ cytidine + phosphate  (intracellular)
   Genes: MetaCyc_GH6C_2329_MONOMER or MetaCyc_GH6C_968_MONOMER or MetaCyc_GH6C_2808_MONOMER

631. MNXR20632_i, EC 2.7.11.5
   a phosphorylated isocitrate dehydrogenase + ADP ⇌ an isocitrate dehydrogenase + ATP  (intracellular)
   Genes: MetaCyc_GH6C_2772_MONOMER

632. MNXR19655_i, EC 3.1.22.4
   DNA combined with exogenous DNA to form a recombinational junction ⇌ resolution of recombinational junction formation of two intact strands  (intracellular)
   Genes: MetaCyc_GH6C_2584_MONOMER or MetaCyc_GH6C_2752_MONOMER

633. MNXR24190_i, EC 6.5.1.-
   a 3' half-tRNA molecule with a hydroxyl on its 5' end ⇌ a ligated tRNA  (intracellular)
   Genes: MetaCyc_GH6C_290_MONOMER

634. MNXR63859_i, EC 3.1.11.5
   double-stranded DNA ⇌ a 5'-phosphooligonucleotide  (intracellular)
   Genes: MetaCyc_GH6C_2700_MONOMER or MetaCyc_GH6C_2699_MONOMER or MetaCyc_GH6C_2701_MONOMER

635. MNXR62919_i, EC 3.1.3.27
   H2O + phosphatidylglycerophosphate (1-octadecenoyl(9Z), 2-palmitoyl) ⇌ phosphate + 1-18:1-2-16:0-phosphatidylglycerol  (intracellular)
   Genes: MetaCyc_GH6C_95_MONOMER

636. MNXR20475_i, EC 2.7.1.95
   H(+) + a kanamycin-3-phosphate + ADP ⇌ kanamycins + ATP  (intracellular)
   Genes: MetaCyc_GH6C_103_MONOMER or MetaCyc_GH6C_455_MONOMER or MetaCyc_GH6C_558_MONOMER or MetaCyc_GH6C_1609_MONOMER

637. aryl-sulfate sulfohydrolase (MNXR59230_i), EC 3.1.6.1
   H(+) + phenol + sulfate ⇌ aryl sulfate + H2O  (intracellular)
   Genes: MetaCyc_GH6C_1591_MONOMER

638. MNXR48354_i, EC 5.4.99.12
   a tRNA pseudouridine38-40 ⇌ a tRNA uridine38-40  (intracellular)
   Genes: MetaCyc_GH6C_1308_MONOMER or MetaCyc_GH6C_1326_MONOMER or MetaCyc_GH6C_2441_MONOMER or MetaCyc_GH6C_2361_MONOMER

639. L-Leucyl-tRNA:protein leucyltransferase (MNXR59540_i), EC 2.3.2.6
   Leu-tRNA(Leu) + protein polypeptide chain ⇌ L-leucyl-protein + polynucleotide  (intracellular)
   Genes: MetaCyc_GH6C_2323_MONOMER

640. MNXR61873_i, EC 3.1.1.29
   H2O + N-substituted aminoacyl-tRNA ⇌ an N-substituted amino acid + polynucleotide  (intracellular)
   Genes: MetaCyc_GH6C_749_MONOMER

641. MNXR2316_i, EC 6.3.3.2
   (6R)-5,10-methenyltetrahydrofolate + ADP + phosphate ⇌ (6S)-5-formyltetrahydrofolate(2-) + ATP  (intracellular)
   Genes: MetaCyc_GH6C_2561_MONOMER

642. MNXR63871_i
   ADP + single-stranded DNA + phosphate ⇌ a supercoiled duplex DNA + ATP  (intracellular)
   Genes: MetaCyc_GH6C_681_MONOMER or MetaCyc_GH6C_1048_MONOMER or MetaCyc_GH6C_1324_MONOMER or MetaCyc_GH6C_2148_MONOMER or MetaCyc_GH6C_2214_MONOMER or MetaCyc_GH6C_2557_MONOMER

643. MNXR61838_i, EC 5.99.1.3
   ATP + double-stranded DNA ⇌ a negatively supercoiled DNA + ADP + phosphate  (intracellular)
   Genes: MetaCyc_GH6C_3_MONOMER or MetaCyc_GH6C_470_MONOMER or MetaCyc_GH6C_471_MONOMER or MetaCyc_GH6C_1900_MONOMER

644. MNXR20040_i, EC 5.99.1.2
   a negatively supercoiled DNA ⇌ a relaxed DNA  (intracellular)
   Genes: MetaCyc_GH6C_590_MONOMER or MetaCyc_GH6C_2048_MONOMER or MetaCyc_GH6C_2235_MONOMER

645. MNXR56429_i, EC 3.1.3.3
   H(+) + serine zwitterion + phosphate ⇌ H(+) + O-phosphonatooxyserine(2-) + H2O  (intracellular)
   Genes: MetaCyc_GH6C_1715_MONOMER

646. MNXR20028_i, EC 4.2.99.18
   a 3'-terminal unsaturated sugar + a 5'-phosphopolynucleotide ⇌ a DNA containing abasic site  (intracellular)
   Genes: MetaCyc_GH6C_1340_MONOMER or MetaCyc_GH6C_1521_MONOMER

647. MNXR24138_i, EC 4.2.99.18
   a DNA containing a apyrimidinic site ⇌ a damaged DNA pyrimidine  (intracellular)
   Genes: MetaCyc_GH6C_1340_MONOMER or MetaCyc_GH6C_1521_MONOMER

648. MNXR23441_i
   6 H(+) + 5-hydroxy-6-methylpyridine-3,4-dicarboxylate ⇌ 5-formyl-3-hydroxy-2-methylpyidine-4-carboxylate + H2O  (intracellular)

649. MNXR23442_i
   H(+) + 4-pyridoxate ⇌ 5-formyl-3-hydroxy-2-methylpyidine-4-carboxylate  (intracellular)

650. MNXR62606_i, EC 3.1.1.29
   H2O + Asn-tRNA(Asn) ⇌ 2 H(+) + L-asparagine zwitterion + tRNA(Asn)  (intracellular)
   Genes: MetaCyc_GH6C_749_MONOMER

651. MNXR9565_i, EC 1.14.11.34
   H(+) + H2O + guanidine + (S)-1-pyrroline-5-carboxylate ⇌ H(+) + N(omega)-hydroxyarginine  (intracellular)

652. MNXR62102_i, EC 2.5.1.17
   ATP + cob(I)yrinate a,c-diamide ⇌ adenosylcob(III)yrinate a,c-diamide + triphosphate(4-)  (intracellular)
   Genes: MetaCyc_GH6C_631_MONOMER

653. MNXR20792_i
   (S)-4,5-dihydroxypentane-2,3-dione ⇌ (2S,4S)-2-methyl-2,4-dihydroxydihydrofuran-3-one  (intracellular)

654. MNXR20794_i
   H2O + (2S,4S)-2-methyl-2,4-dihydroxydihydrofuran-3-one ⇌ (2S,4S)-2-methyl-2,3,3,4-tetrahydroxytetrahydrofuran  (intracellular)

655. MNXR24096_i, EC 1.14.13.105
   H(+) + 3-isopropenyl-6-oxoheptanoate ⇌ 7-hydroxy-4-isopropenyl-7-methyloxepan-2-one  (intracellular)

656. MNXR20373_i, EC 2.7.1.6
   H(+) + alpha-D-galactose 1-phosphate(2-) + ADP ⇌ ATP + alpha-D-galactose  (intracellular)

657. MNXR8754_i, EC 5.1.3.3, 5.1.3.-
   beta-D-galactose ⇌ alpha-D-galactose  (intracellular)
   Genes: MetaCyc_GH6C_738_MONOMER

658. MNXR62124_i
   (S)-4,5-dihydroxypentane-2,3-dione ⇌ (2R,4S)-2-methyl-2,4-dihydroxydihydrofuran-3-one  (intracellular)

659. MNXR62125_i
   H2O + (2R,4S)-2-methyl-2,4-dihydroxydihydrofuran-3-one ⇌ (2R,4S)-2-methyltetrahydrofuran-2,3,3,4-tetrol  (intracellular)

660. MNXR63184_i
   2-acylglycerol ⇌ a monoacylglycerol  (intracellular)

661. MNXR49662_i, EC 3.2.1.4
   cellodextrin ⇌ cellulose + H2O  (intracellular)
   Genes: MetaCyc_GH6C_2410_MONOMER

662. MNXR49336_i, EC 5.2.1.8
   peptidylproline (ω = 180) ⇌ peptidylproline (ω = 0)  (intracellular)
   Genes: MetaCyc_GH6C_321_MONOMER or MetaCyc_GH6C_790_MONOMER or MetaCyc_GH6C_1146_MONOMER or MetaCyc_GH6C_1454_MONOMER or MetaCyc_GH6C_1668_MONOMER or MetaCyc_GH6C_2519_MONOMER or MetaCyc_GH6C_423_MONOMER or MetaCyc_GH6C_424_MONOMER

663. MNXR62778_i
   H(+) + H2O + N-methylmyosmine ⇌ H(+) + pseudooxynicotine  (intracellular)

664. MNXR22400_i
   cyclic- 3,4-O-oxalyl-L-threonate ⇌ cyclic-2,3-O-oxalyl-L-threonate  (intracellular)

665. MNXR22398_i
   2,3-diketogulonate ⇌ 2-carboxy-L-xylonolactone  (intracellular)

666. MNXR22399_i
   H2O + 2-carboxy-L-xylonolactone ⇌ H(+) + 2-carboxy-L-threo-pentonate  (intracellular)

667. MNXR62226_i, EC 4.1.2.25
   glycolaldehyde + 2-amino-6-(hydroxymethyl)-7,8-dihydropteridin-4-ol ⇌ 7,8-dihydromonapterin  (intracellular)
   Genes: MetaCyc_GH6C_2889_MONOMER

668. MNXR20037_i, EC 5.3.3.14
   a cis-Δ3-decenoyl-[acp] ⇌ a trans-Δ2-decenoyl-[acp]  (intracellular)

669. MNXR24139_i, EC 3.2.2.23
   an AP(apurinic or apyrimidinic) site created by glycosylic bond cleavage ⇌ a damaged DNA (purine or pyrimidine)  (intracellular)
   Genes: MetaCyc_GH6C_344_MONOMER

670. beta-Lactamhydrolase (MNXR37040_i), EC 3.5.2.6
   beta-lactam + H2O ⇌ a substituted β-amino acid  (intracellular)
   Genes: MetaCyc_GH6C_3208_MONOMER or MetaCyc_GH6C_297_MONOMER

671. D-arabinose-5-phosphate aldose-ketose-isomerase (MNXR300_i), EC 5.3.1.13
   D-arabinose 5-phosphate ⇌ D-ribulose 5-phosphate(2-)  (intracellular)
   Genes: MetaCyc_GH6C_191_MONOMER

672. MNXR20822_i, EC 2.3.1.-
   a (R)-3-hydroxycerotoyl-[acp] ⇌ a trans-hexacos-2-enoyl-[acp] + H2O  (intracellular)

673. MNXR20312_i
   a protein with oxidized disulfide bonds ⇌ a protein with reduced sulfide groups  (intracellular)
   Genes: MetaCyc_GH6C_3306_MONOMER or MetaCyc_GH6C_3298_MONOMER or MetaCyc_GH6C_2769_MONOMER or MetaCyc_GH6C_2789_MONOMER

674. MNXR22554_i, EC 3.5.3.1
   H(+) + urea + L-canaline ⇌ L-canavanine + H2O  (intracellular)
   Genes: MetaCyc_GH6C_2213_MONOMER

675. MNXR24134_i
   selenophosphate + tRNA containing 5-methylaminomethyl-2-thiouridylate ⇌ tRNA containing 5-methylaminomethyl-2-selenouridine + unknown  (intracellular)
   Genes: MetaCyc_GH6C_2176_MONOMER

676. MNXR24087_i, EC 3.1.3.-
   H2O + a protein L-serine phosphate ⇌ a [protein]-L-serine + phosphate  (intracellular)
   Genes: MetaCyc_GH6C_813_MONOMER or MetaCyc_GH6C_1323_MONOMER or MetaCyc_GH6C_2708_MONOMER

677. ATP:protein phosphotransferase (MNXR59119_i), EC 2.7.1.13, 2.7.11.1, 2.7.11.10, 2.7.11.11, 2.7.11.12, 2.7.11.13, 2.7.11.17, 2.7.11.21, 2.7.11.22, 2.7.11.24, 2.7.11.25, 2.7.11.30, 2.7.11.8, 2.7.11.9, 2.7.12.1, 2.7.12.2
   ATP + protein polypeptide chain ⇌ a phosphoprotein + ADP  (intracellular)
   Genes: MetaCyc_GH6C_34_MONOMER or MetaCyc_GH6C_2707_MONOMER

678. MNXR24544_i, EC 2.3.1.-
   a (R)-3-hydroxylignoceroyl-[acp] ⇌ a trans-tetracos-2-enoyl-[acp] + H2O  (intracellular)

679. MNXR63873_i, EC 2.7.7.-
   single-stranded DNA ⇌ a short RNA Segment  (intracellular)
   Genes: MetaCyc_GH6C_1697_MONOMER

680. MNXR24494_i, EC 2.3.1.-
   a (R)-3-hydroxyarachidoyl-[acp] ⇌ a trans-eicos-2-enoyl-[acp] + H2O  (intracellular)

681. BIOMASS_REACTION
   glycine + L-tyrosine zwitterion + L-aspartate(1-) + L-lysinium(1+) + L-threonine zwitterion + L-isoleucine zwitterion + L-leucine zwitterion + L-valine zwitterion + L-argininium(1+) + L-asparagine zwitterion + glutamate(1-) + L-glutamine zwitterion + L-proline + L-histidine zwitterion + L-alanine zwitterion + L-serine + L-cysteine zwitterion + L-methionine zwitterion + L-phenylalanine + L-tryptophan zwitterion + AMP + GMP(3-) + CMP + UMP(2-) + dAMP + dGMP(2-) + dCMP(2-) + dTMP + glycogen + ATP → ADP + phosphate + biomass  (biomass)

682. MNXR19827_i, EC 3.4.11.-, 3.4.11.2, 3.4.21.-
   polypeptide ⇌ 2 polypeptide  (intracellular)
   Genes: MetaCyc_GH6C_1817_MONOMER

683. MNXR20651_i, EC 2.7.4.1
   ATP + long chain polyphosphate ⇌ long chain polyphosphate + ADP  (intracellular)
   Genes: MetaCyc_GH6C_1739_MONOMER